Organism: Mus musculus
Category: Metabolic
Propagated by homology from PW038553

## Summary
A triglyceride (TG, triacylglycerol, TAG, or triacylglyceride) is an ester derived from glycerol and three fatty acids. Triglycerides are the main constituents of body fat in humans and other animals, as well as vegetable fat. They are also present in the blood to enable the bidirectional transference of adipose fat and blood glucose from the liver, and are a major component of human skin oils. (Wikipedia) De novo biosynthesis of triglycerides is also known as the phosphatidic acid pathway, and it is mainly associated with the liver and adipose tissue. All membrane-localized enzymes are coloured dark green in the image. First, dihydroxyacetone phosphate (or glycerone phosphate) from glycolysis is used by the cytosolic enzyme glycerol-3-phosphate dehydrogenase [NAD(+)] to synthesize sn-glycerol 3-phosphate. Second, the mitochondrial outer membrane enzyme glycerol-3-phosphate acyltransferase esterifies an acyl-group to the sn-1 position of sn-glycerol 3-phosphate to form 1-acyl-sn-glycerol 3-phosphate (lysophosphatidic acid or LPA). The next three steps are localized to the endoplasmic reticulum membrane. The enzyme 1-acyl-sn-glycerol-3-phosphate acyltransferase converts LPA into phosphatidic acid (1,2-diacyl-sn-glycerol 3-phosphate) by esterifying an acyl-group to the sn-2 position of the glycerol backbone. Next, magnesium-dependent phosphatidate phosphatase catalyzes the conversion of phosphatidic acid into diacylglycerol. Last, the enzyme diacylglycerol O-acyltransferase synthesizes triacylglycerol from diacylglycerol and a fatty acyl-CoA.

## Reactions among these elements
1. Dihydroxyacetone phosphate + NADH => Glycerol 3-phosphate + NAD; enzyme: Glycerol-3-phosphate dehydrogenase [NAD(+)], cytoplasmic (Gpd1)
2. Octanoyl-CoA + Glycerol 3-phosphate => Coenzyme A + LysoPA(8:0/0:0); enzyme: Glycerol-3-phosphate acyltransferase (Gpam)
3. LysoPA(8:0/0:0) + Isohexadecanoyl-CoA => Coenzyme A + PA(8:0/i-16:0); enzyme: 1-Acyl-sn-glycerol-3-phosphate acyltransferase (Agpat2)
4. PA(8:0/i-16:0) + Water => DG(8:0/i-16:0/0:0) + Phosphate; enzyme: Phosphatidate phosphatase (Lpin1)
5. DG(8:0/i-16:0/0:0) + Isododecanoyl-CoA => TG(8:0/i-16:0/i-12:0) + Coenzyme A; enzyme: Diacylglycerol O-acyltransferase

## Proteins
Glycerol-3-phosphate dehydrogenase [NAD(+)], cytoplasmic (Gpd1, P13707)

## Metabolites
Coenzyme A; DG(8:0/i-16:0/0:0); Dihydroxyacetone phosphate; Glycerol 3-phosphate; Hydrogen Ion; Isododecanoyl-CoA; Isohexadecanoyl-CoA; LysoPA(8:0/0:0); NAD; NADH; Octanoyl-CoA; PA(8:0/i-16:0); Phosphate; TG(8:0/i-16:0/i-12:0); Water

Pathway: De Novo Triacylglycerol Biosynthesis TG(8:0/i-16:0/i-12:0) (PW147644)